Organism: Homo sapiens
Category: Metabolic

Summary:
A triglyceride (TG, triacylglycerol, TAG, or triacylglyceride) is an ester derived from glycerol and three fatty acids. Triglycerides are the main constituents of body fat in humans and other animals, as well as vegetable fat. They are also present in the blood to enable the bidirectional transference of adipose fat and blood glucose from the liver, and are a major component of human skin oils. (Wikipedia) De novo biosynthesis of triglycerides is also known as the phosphatidic acid pathway, and it is mainly associated with the liver and adipose tissue. All membrane-localized enzymes are coloured dark green in the image. First, dihydroxyacetone phosphate (or glycerone phosphate) from glycolysis is used by the cytosolic enzyme glycerol-3-phosphate dehydrogenase [NAD(+)] to synthesize sn-glycerol 3-phosphate. Second, the mitochondrial outer membrane enzyme glycerol-3-phosphate acyltransferase esterifies an acyl-group to the sn-1 position of sn-glycerol 3-phosphate to form 1-acyl-sn-glycerol 3-phosphate (lysophosphatidic acid or LPA). The next three steps are localized to the endoplasmic reticulum membrane. The enzyme 1-acyl-sn-glycerol-3-phosphate acyltransferase converts LPA into phosphatidic acid (1,2-diacyl-sn-glycerol 3-phosphate) by esterifying an acyl-group to the sn-2 position of the glycerol backbone. Next, magnesium-dependent phosphatidate phosphatase catalyzes the conversion of phosphatidic acid into diacylglycerol. Last, the enzyme diacylglycerol O-acyltransferase synthesizes triacylglycerol from diacylglycerol and a fatty acyl-CoA.

Steps:
1. NADH + Dihydroxyacetone phosphate + Hydrogen Ion => NAD + Glycerol 3-phosphate; enzyme: Glycerol-3-phosphate dehydrogenase [NAD(+)], cytoplasmic (GPD1)
2. Tetradecanoyl-CoA + Glycerol 3-phosphate => Coenzyme A + LPA(14:0/0:0); enzyme: Glycerol-3-phosphate acyltransferase 1, mitochondrial (GPAM)
3. Linoleoyl-CoA + LPA(14:0/0:0) => Coenzyme A + PA(14:0/18:2(9Z,12Z)); enzyme: 1-acyl-sn-glycerol-3-phosphate acyltransferase alpha (AGPAT1)
4. Water + PA(14:0/18:2(9Z,12Z)) => DG(14:0/18:2(9Z,12Z)/0:0) + Phosphate; enzyme: Phosphatidate phosphatase LPIN1 (LPIN1)
5. Nervonoyl-CoA + DG(14:0/18:2(9Z,12Z)/0:0) => Coenzyme A + TG(14:0/18:2(9Z,12Z)/24:1(15Z)); enzyme: Diacylglycerol O-acyltransferase 1 (DGAT1)

Linked pathways:
Glycolysis via Dihydroxyacetone phosphate

Proteins:
Glycerol-3-phosphate acyltransferase 1, mitochondrial (GPAM, Q9HCL2); Glycerol-3-phosphate dehydrogenase [NAD(+)], cytoplasmic (GPD1, P21695); 1-acyl-sn-glycerol-3-phosphate acyltransferase alpha (AGPAT1, Q99943); Diacylglycerol O-acyltransferase 1 (DGAT1, O75907); Phosphatidate phosphatase LPIN1 (LPIN1, Q14693)

Metabolites:
Coenzyme A; DG(14:0/18:2(9Z,12Z)/0:0); Dihydroxyacetone phosphate; Glycerol 3-phosphate; Hydrogen Ion; LPA(14:0/0:0); Linoleoyl-CoA; NAD; NADH; Nervonoyl-CoA; PA(14:0/18:2(9Z,12Z)); Phosphate; TG(14:0/18:2(9Z,12Z)/24:1(15Z)); Tetradecanoyl-CoA; Water

References:
PMID 18238778, PMID 21873652, PMID 16214399, PMID 8944226, PMID 24549054, PMID 7772607, PMID 14702039, PMID 17974005

Pathway: De Novo Triacylglycerol Biosynthesis TG(14:0/18:2(9Z,12Z)/24:1(15Z)) (SMP0016613, PW017488)